Pathway: O-Antigen repeat unit biosynthesis - Staphylococcus aureus subsp. aureus USA300_FPR3757 (CA-MRSA)
KEGG pathway saa00542
Organism: Staphylococcus aureus subsp. aureus USA300_FPR3757 (CA-MRSA) (Prokaryotes > Bacteria > Bacilli > Staphylococcus)
Projected from a reference pathway through KEGG orthologs, so not all of it need apply to this organism.
Class: Metabolism > Glycan biosynthesis and metabolism

O-antigen is a repetitive glycan polymer synthesized as the most variable part in the lipopolysaccharide (LPS) biosynthesis (map00541). Structural diversity of O-antigen repeat units results from genetic diversity as summarized here for completely sequenced Escherichia coli genomes, many of which are for pathogenic strains.

Genes
SAUSA300_0731: glycosyl transferase, group 4 family protein [K02851; EC 2.7.8.33, 2.7.8.35]
